A KEGG organism pathway
Organism: Plasmodium chabaudi (Eukaryotes > Protists > Alveolates > Apicomplexans)
Projected from a reference pathway through KEGG orthologs, so not all of it need apply to this organism.
Only part of this genome's gene assignments is listed here.

Reaction sequence 1:
(1) alpha-D-Glucose => alpha-D-Glucose 6-phosphate. ATP + alpha-D-Glucose <=> ADP + alpha-D-Glucose 6-phosphate (R01786, EC 2.7.1.1). Catalysed by hexokinase: PCHAS_1122400.
(2) alpha-D-Glucose 6-phosphate <=> D-Fructose 6-phosphate (R13199, EC 5.3.1.9). Catalysed by glucose-6-phosphate isomerase: PCHAS_1009700.
(3) D-Fructose 6-phosphate => D-Fructose 1,6-bisphosphate. ATP + D-Fructose 6-phosphate <=> ADP + D-Fructose 1,6-bisphosphate (R00756, EC 2.7.1.11). Catalysed by 6-phosphofructokinase: PCHAS_0816700.
(4) D-Fructose 1,6-bisphosphate <=> Glycerone phosphate + D-Glyceraldehyde 3-phosphate (R01068, EC 4.1.2.13). Catalysed by fructose-bisphosphate aldolase, class I: PCHAS_1311800.
(5) Glycerone phosphate <=> D-Glyceraldehyde 3-phosphate. D-Glyceraldehyde 3-phosphate <=> Glycerone phosphate (R01015, EC 5.3.1.1). Catalysed by triosephosphate isomerase (TIM): PCHAS_0806800, PCHAS_1307000.
(6) D-Glyceraldehyde 3-phosphate <=> 3-Phospho-D-glyceroyl phosphate. D-Glyceraldehyde 3-phosphate + Orthophosphate + NAD+ <=> 3-Phospho-D-glyceroyl phosphate + NADH + H+ (R01061, EC 1.2.1.12). Catalysed by glyceraldehyde 3-phosphate dehydrogenase (phosphorylating): PCHAS_1329700.
(7) 3-Phospho-D-glyceroyl phosphate <=> 3-Phospho-D-glycerate. ATP + 3-Phospho-D-glycerate <=> ADP + 3-Phospho-D-glyceroyl phosphate (R01512, EC 2.7.2.3). Catalysed by phosphoglycerate kinase: PCHAS_0823700.
(8) 3-Phospho-D-glycerate <=> 2-Phospho-D-glycerate. 2-Phospho-D-glycerate <=> 3-Phospho-D-glycerate (R01518, EC 5.4.2.11). Catalysed by 2,3-bisphosphoglycerate-dependent phosphoglycerate mutase: PCHAS_0916200.
(9) 2-Phospho-D-glycerate <=> Phosphoenolpyruvate. 2-Phospho-D-glycerate <=> Phosphoenolpyruvate + H2O (R00658, EC 4.2.1.11). Catalysed by enolase 1/2/3: PCHAS_1215000.
(10) Phosphoenolpyruvate => Pyruvate. ATP + Pyruvate <=> ADP + Phosphoenolpyruvate (R00200, EC 2.7.1.40). Catalysed by pyruvate kinase: PCHAS_0520200, PCHAS_1125100.

Reaction sequence 2:
(1) Oxaloacetate + Acetyl-CoA <=> Citrate. Citrate + CoA <=> Acetyl-CoA + H2O + Oxaloacetate (R00351, EC 2.3.3.1). Catalysed by citrate synthase: PCHAS_0506800.
(2) Citrate => Isocitrate. Citrate <=> cis-Aconitate + H2O (R01325, EC 4.2.1.3). Catalysed by aconitate hydratase: PCHAS_1359800. Then: Isocitrate <=> cis-Aconitate + H2O (R01900, EC 4.2.1.3). Catalysed by aconitate hydratase: PCHAS_1359800. Alternatively: Citrate <=> Isocitrate (R01324, EC 4.2.1.3). Catalysed by aconitate hydratase: PCHAS_1359800.
(3) Isocitrate => 2-Oxoglutarate. Isocitrate + NADP+ <=> Oxalosuccinate + NADPH + H+ (R01899, EC 1.1.1.42). Catalysed by isocitrate dehydrogenase: PCHAS_1363200. Then: Oxalosuccinate <=> 2-Oxoglutarate + CO2 (R00268, EC 1.1.1.42). Catalysed by isocitrate dehydrogenase: PCHAS_1363200. Alternatively: Isocitrate + NADP+ <=> 2-Oxoglutarate + CO2 + NADPH + H+ (R00267, EC 1.1.1.42). Catalysed by isocitrate dehydrogenase: PCHAS_1363200.

Reaction sequence 3 (genes listed for only part of it):
(1) beta-D-Glucose 6-phosphate => D-Glucono-1,5-lactone 6-phosphate. beta-D-Glucose 6-phosphate + NADP+ <=> D-Glucono-1,5-lactone 6-phosphate + NADPH + H+ (R02736, EC 1.1.1.363, 1.1.1.49). Catalysed by glucose-6-phosphate 1-dehydrogenase: PCHAS_1320800. Alternatively: beta-D-Glucose 6-phosphate + NAD+ <=> D-Glucono-1,5-lactone 6-phosphate + NADH + H+ (R10907, EC 1.1.1.363). Catalysed by glucose-6-phosphate 1-dehydrogenase: PCHAS_1320800.
(2) D-Glucono-1,5-lactone 6-phosphate => 6-Phospho-D-gluconate. Reaction R02035.
(3) 6-Phospho-D-gluconate => D-Ribulose 5-phosphate. 6-Phospho-D-gluconate + NADP+ <=> D-Ribulose 5-phosphate + CO2 + NADPH + H+ (R01528, EC 1.1.1.44). Catalysed by 6-phosphogluconate dehydrogenase: PCHAS_1321700. Alternatively: 6-Phospho-D-gluconate + NAD+ <=> D-Ribulose 5-phosphate + CO2 + NADH + H+ (R10221, EC 1.1.1.343). Catalysed by 6-phosphogluconate dehydrogenase: PCHAS_1321700.
(4) D-Ribulose 5-phosphate <=> D-Xylulose 5-phosphate (R01529, EC 5.1.3.1). Catalysed by ribulose-phosphate 3-epimerase: PCHAS_1437100.
(5) From the product of step 3: D-Ribulose 5-phosphate <=> D-Ribose 5-phosphate. D-Ribose 5-phosphate <=> D-Ribulose 5-phosphate (R01056, EC 5.3.1.6). Catalysed by ribose 5-phosphate isomerase A: PCHAS_1113800.
(6) D-Ribose 5-phosphate + D-Xylulose 5-phosphate <=> Sedoheptulose 7-phosphate + D-Glyceraldehyde 3-phosphate. Sedoheptulose 7-phosphate + D-Glyceraldehyde 3-phosphate <=> D-Ribose 5-phosphate + D-Xylulose 5-phosphate (R01641, EC 2.2.1.1). Catalysed by transketolase: PCHAS_0109700.
(7) Sedoheptulose 7-phosphate + D-Glyceraldehyde 3-phosphate <=> D-Erythrose 4-phosphate + D-Fructose 6-phosphate. Reaction R08575.
(8) D-Erythrose 4-phosphate + D-Xylulose 5-phosphate <=> D-Fructose 6-phosphate + D-Glyceraldehyde 3-phosphate. D-Fructose 6-phosphate + D-Glyceraldehyde 3-phosphate <=> D-Erythrose 4-phosphate + D-Xylulose 5-phosphate (R01067, EC 2.2.1.1). Catalysed by transketolase: PCHAS_0109700.
(9) D-Fructose 6-phosphate <=> alpha-D-Glucose 6-phosphate. Reaction R13199 (PCHAS_1009700), as in step 2 of reaction sequence 1.
(10) alpha-D-Glucose 6-phosphate <=> beta-D-Glucose 6-phosphate (R02739, EC 5.3.1.9). Catalysed by glucose-6-phosphate isomerase: PCHAS_1009700.

Reaction sequence 4:
(1) Acetyl-CoA + Oxaloacetate <=> Citrate. Reaction R00351 (PCHAS_0506800), as in step 1 of reaction sequence 2.
(2) Citrate => Isocitrate. Reaction R01325 (PCHAS_1359800), as in step 2 of reaction sequence 2. Then: Reaction R01900 (PCHAS_1359800), as in step 2 of reaction sequence 2. Alternatively: Reaction R01324 (PCHAS_1359800), as in step 2 of reaction sequence 2.
(3) Isocitrate => 2-Oxoglutarate. Reaction R01899 (PCHAS_1363200), as in step 3 of reaction sequence 2. Then: Reaction R00268 (PCHAS_1363200), as in step 3 of reaction sequence 2. Alternatively: Reaction R00267 (PCHAS_1363200), as in step 3 of reaction sequence 2.
(4) 2-Oxoglutarate + Enzyme N6-(lipoyl)lysine => [Dihydrolipoyllysine-residue succinyltransferase] S-succinyldihydrolipoyllysine. 2-Oxoglutarate + Thiamin diphosphate <=> 3-Carboxy-1-hydroxypropyl-ThPP + CO2 (R00621, EC 1.2.4.2). Catalysed by 2-oxoglutarate dehydrogenase E1 component: PCHAS_0719200. Then: 3-Carboxy-1-hydroxypropyl-ThPP + Enzyme N6-(lipoyl)lysine <=> [Dihydrolipoyllysine-residue succinyltransferase] S-succinyldihydrolipoyllysine + Thiamin diphosphate (R03316, EC 1.2.4.2). Catalysed by 2-oxoglutarate dehydrogenase E1 component: PCHAS_0719200. Alternatively: 2-Oxoglutarate + Enzyme N6-(lipoyl)lysine <=> [Dihydrolipoyllysine-residue succinyltransferase] S-succinyldihydrolipoyllysine + CO2 (R01700, EC 1.2.4.2). Catalysed by 2-oxoglutarate dehydrogenase E1 component: PCHAS_0719200.
(5) [Dihydrolipoyllysine-residue succinyltransferase] S-succinyldihydrolipoyllysine => Succinyl-CoA + Enzyme N6-(dihydrolipoyl)lysine. Succinyl-CoA + Enzyme N6-(dihydrolipoyl)lysine <=> CoA + [Dihydrolipoyllysine-residue succinyltransferase] S-succinyldihydrolipoyllysine (R02570, EC 2.3.1.61). Catalysed by 2-oxoglutarate dehydrogenase E2 component (dihydrolipoamide succinyltransferase): PCHAS_1420900.
(6) Enzyme N6-(dihydrolipoyl)lysine => Enzyme N6-(lipoyl)lysine. Enzyme N6-(dihydrolipoyl)lysine + NAD+ <=> Enzyme N6-(lipoyl)lysine + NADH + H+ (R07618, EC 1.8.1.4). Catalysed by dihydrolipoyl dehydrogenase: PCHAS_0724000, PCHAS_1449100.
(7) Succinyl-CoA <=> Succinate. GTP + Succinate + CoA <=> GDP + Orthophosphate + Succinyl-CoA (R00432, EC 6.2.1.4). Catalysed by succinyl-CoA synthetase alpha subunit: PCHAS_0905800; succinyl-CoA synthetase beta subunit: PCHAS_1014000. Alternatively: ITP + Succinate + CoA <=> IDP + Orthophosphate + Succinyl-CoA (R00727, EC 6.2.1.4). Catalysed by succinyl-CoA synthetase alpha subunit: PCHAS_0905800; succinyl-CoA synthetase beta subunit: PCHAS_1014000.
(8) Succinate <=> Fumarate. Quinone + Succinate <=> Hydroquinone + Fumarate (R02164, EC 1.3.5.1). Catalysed by succinate dehydrogenase (ubiquinone) flavoprotein subunit: PCHAS_0518300; succinate dehydrogenase (ubiquinone) iron-sulfur subunit: PCHAS_1430600.
(9) Fumarate <=> (S)-Malate. (S)-Malate <=> Fumarate + H2O (R01082, EC 4.2.1.2). Catalysed by fumarate hydratase, class I: PCHAS_0828400.
(10) (S)-Malate => Oxaloacetate. (S)-Malate + Quinone <=> Oxaloacetate + Hydroquinone (R00361, EC 1.1.5.4). Catalysed by malate dehydrogenase (quinone): PCHAS_1115900.

Reaction sequence 5:
(1) Phosphoenolpyruvate => Oxaloacetate. Orthophosphate + Oxaloacetate <=> H2O + Phosphoenolpyruvate + CO2 (R00345, EC 4.1.1.31). Catalysed by phosphoenolpyruvate carboxylase: PCHAS_1018700.
(2) Oxaloacetate <=> L-Aspartate. L-Aspartate + 2-Oxoglutarate <=> Oxaloacetate + L-Glutamate (R00355, EC 2.6.1.1). Catalysed by aspartate aminotransferase, mitochondrial: PCHAS_0304500.
(3) L-Aspartate <=> Oxaloacetate. Reaction R00355 (PCHAS_0304500), as in step 2 of reaction sequence 5.
(4) Oxaloacetate => Phosphoenolpyruvate. ATP + Oxaloacetate <=> ADP + Phosphoenolpyruvate + CO2 (R00341, EC 4.1.1.49). Catalysed by phosphoenolpyruvate carboxykinase (ATP): PCHAS_1360500.

Reaction sequence 6 (genes listed for only part of it):
(1) Glycine + Lipoylprotein => [Protein]-S8-aminomethyldihydrolipoyllysine + CO2. Reaction R03425.
(2) [Protein]-S8-aminomethyldihydrolipoyllysine + Tetrahydrofolate <=> Dihydrolipoylprotein + 5,10-Methylenetetrahydrofolate + Ammonia (R04125, EC 2.1.2.10). Catalysed by glycine cleavage system T protein (aminomethyltransferase): PCHAS_1140800.
(3) Dihydrolipoylprotein => Lipoylprotein. Dihydrolipoylprotein + NAD+ <=> Lipoylprotein + NADH + H+ (R03815, EC 1.8.1.4). Catalysed by dihydrolipoyl dehydrogenase: PCHAS_0724000, PCHAS_1449100.
(4) From the substrate of step 2: Glycine + Tetrahydrofolate => Ammonia + 5,10-Methylenetetrahydrofolate. Glycine + Tetrahydrofolate + NAD+ <=> 5,10-Methylenetetrahydrofolate + Ammonia + CO2 + NADH + H+ (R01221, EC 1.4.1.27). Catalysed by dihydrolipoyl dehydrogenase: PCHAS_0724000, PCHAS_1449100; glycine cleavage system T protein (aminomethyltransferase): PCHAS_1140800; glycine cleavage system H protein: PCHAS_0930500.

Further reactions:
  Acetoacetyl-CoA <=> Acetyl-CoA. 2 Acetyl-CoA <=> CoA + Acetoacetyl-CoA (R00238, EC 2.3.1.9). Catalysed by acetyl-CoA C-acetyltransferase: PCHAS_1317900.
  D-Erythrose 4-phosphate + Glycerone phosphate => Sedoheptulose 1,7-bisphosphate. Sedoheptulose 1,7-bisphosphate <=> Glycerone phosphate + D-Erythrose 4-phosphate (R01829, EC 4.1.2.13). Catalysed by fructose-bisphosphate aldolase, class I: PCHAS_1311800.
  Glycine => L-Serine. 5,10-Methylenetetrahydrofolate + Glycine + H2O <=> Tetrahydrofolate + L-Serine (R00945, EC 2.1.2.1). Catalysed by glycine hydroxymethyltransferase: PCHAS_1452500.
  Acetate => Acetyl-CoA. ATP + Acetate + CoA <=> AMP + Diphosphate + Acetyl-CoA (R00235, EC 6.2.1.1). Catalysed by acetyl-CoA synthetase: PCHAS_1126000.
  3-Hydroxypropionyl-CoA => 3-Hydroxypropanoate. 3-Hydroxypropanoate + CoA <=> 3-Hydroxypropionyl-CoA + H2O (R03158, EC 3.1.2.4). Catalysed by 3-hydroxyisobutyryl-CoA hydrolase: PCHAS_1456700.
  D-Ribose 5-phosphate <=> 5-Phospho-alpha-D-ribose 1-diphosphate. ATP + D-Ribose 5-phosphate <=> AMP + 5-Phospho-alpha-D-ribose 1-diphosphate (R01049, EC 2.7.6.1). Catalysed by ribose-phosphate pyrophosphokinase: PCHAS_1344900, PCHAS_1347600.
  Pyruvate => Acetyl-CoA. Pyruvate + CoA + NAD+ <=> Acetyl-CoA + CO2 + NADH + H+ (R00209, EC 1.2.1.104). Catalysed by pyruvate dehydrogenase E1 component subunit alpha: PCHAS_0920600; pyruvate dehydrogenase E1 component subunit beta: PCHAS_1313300; dihydrolipoyl dehydrogenase: PCHAS_0724000, PCHAS_1449100; pyruvate dehydrogenase E2 component (dihydrolipoyllysine-residue acetyltransferase): PCHAS_0505100.
  2-Oxoglutarate => Succinyl-CoA. 2-Oxoglutarate + CoA + NAD+ <=> Succinyl-CoA + CO2 + NADH + H+ (R08549, EC 1.2.1.105). Catalysed by 2-oxoglutarate dehydrogenase E1 component: PCHAS_0719200; dihydrolipoyl dehydrogenase: PCHAS_0724000, PCHAS_1449100; 2-oxoglutarate dehydrogenase E2 component (dihydrolipoamide succinyltransferase): PCHAS_1420900.
  alpha-D-Glucose 6-phosphate <=> beta-D-Fructose 6-phosphate (R02740, EC 5.3.1.9). Catalysed by glucose-6-phosphate isomerase: PCHAS_1009700.

This pathway is Carbon metabolism - Plasmodium chabaudi.
KEGG pathway pcb01200
Class: Pathway map

Carbon metabolism is the most basic aspect of life. This map presents an overall view of central carbon metabolism, where the number of carbons is shown for each compound denoted by a circle, excluding a cofactor (CoA, CoM, THF, or THMPT) that is replaced by an asterisk. The map contains carbon utilization pathways of glycolysis (map00010), pentose phosphate pathway (map00030), and citrate cycle (map00020), and six known carbon fixation pathways (map00710 and map00720) as well as some pathways of methane metabolism (map00680). The six carbon fixation pathways are: (1) reductive pentose phosphate cycle (Calvin cycle) in plants and cyanobacteria that perform oxygenic photosynthesis, (2) reductive citrate cycle in photosynthetic green sulfur bacteria and some chemolithoautotrophs, (3) 3-hydroxypropionate bi-cycle in photosynthetic green nonsulfur bacteria, two variants of 4-hydroxybutyrate pathways in Crenarchaeota called (4) hydroxypropionate-hydroxybutyrate cycle and (5) dicarboxylate-hydroxybutyrate cycle, and (6) reductive acetyl-CoA pathway in methanogenic bacteria.

Modules complete in this genome:
  Citrate cycle, first carbon oxidation, oxaloacetate => 2-oxoglutarate (M00010)
  Glycolysis, core module involving three-carbon compounds (M00002)
  PRPP biosynthesis, ribose-5P => PRPP (M00005)
  Glycolysis (Embden-Meyerhof pathway), glucose => pyruvate (M00001)
  Pyruvate oxidation, pyruvate => acetyl-CoA (M00307)
